SRR9206206.asm1 (Gibbons-Lab/2021_microbiome_course_data): Amino acids and related molecules
Organism: an organism or community that the file does not name
18 reactions and 12 genes.
The model file names no subsystems; reactions are grouped by the subsystem or pathway that their identifiers have in BiGG, VMH, KEGG or MetaCyc, so a group may be only a fragment of its pathway.

1. Tetrahydrodipicolinate acetyltransferase, EC 2.3.1.-, 2.3.1.89
   Acetyl-CoA + H2O + 2,3,4,5-Tetrahydrodipicolinate <-> N Acetyl L 2 amino 6 oxopimelate + CoA  (cytosol)

2. Acetyl L L diaminopimelate aminotransferase
   N Acetyl L 2 amino 6 oxopimelate + L-Glutamate -> N6 Acetyl LL 2 6 diaminopimelate + 2-Oxoglutarate  (cytosol)
   Genes: k141_514_11

3. N6 acetyl LL 2 6 diaminoheptanedioate amidohydrolase
   N6 Acetyl LL 2 6 diaminopimelate + H2O <-> LL-2,6-Diaminoheptanedioate + Acetate  (cytosol)

4. Histidinol phosphate transaminase, EC 2.6.1.9
   L-Glutamate + 3-(Imidazol-4-yl)-2-oxopropyl phosphate <-> 2-Oxoglutarate + L-Histidinol phosphate  (cytosol)
   Genes: k141_907_324

5. Dihydroxy acid dehydratase  2 3 dihydroxy 3 methylpentanoate
   (R)-2,3-Dihydroxy-3-methylpentanoate -> R 2 Oxo 3 methylpentanoate + H2O  (cytosol)
   Genes: k141_615_65

6. Isoleucine dehydrogenase, EC 1.4.1.20, 1.4.1.9
   H2O + L-Isoleucine + NAD+ <-> R 2 Oxo 3 methylpentanoate + H+ + NADH + Ammonium  (cytosol)

7. Imidazole glycerol 3 phosphate synthase, EC 2.4.2.-, 4.1.3.-
   L-Glutamine + 5-[(5-phospho-1-deoxyribulos-1-ylamino)methylideneamino]-1-(5-phosphoribosyl)imidazole-4-carboxamide -> 5-Amino-1-(5-Phospho-D-ribosyl)imidazole-4-carboxamide + D-erythro-1-(Imidazol-4-yl)glycerol 3-phosphate + L-Glutamate + H+  (cytosol)
   Genes: k141_1156_63 or (k141_1156_63 and k141_1156_65)

8. Imidazoleglycerol phosphate dehydratase, EC 4.2.1.19
   D-erythro-1-(Imidazol-4-yl)glycerol 3-phosphate -> H2O + 3-(Imidazol-4-yl)-2-oxopropyl phosphate  (cytosol)
   Genes: k141_907_325

9. Imidazolonepropionase, EC 3.5.2.7
   4-Imidazolone-5-propanoate + H2O -> N-Formimidoyl-L-glutamate  (cytosol)
   Genes: k141_823_17

10. L methionine S oxide reductase  trdrd, EC 1.8.4.13, 1.8.4.14
   L Methionine S oxide + Reduced thioredoxin -> H2O + L-Methionine + Oxidized thioredoxin  (cytosol)
   Genes: k141_1700_60

11. L methionine R oxide  H2O2
   Hydrogen peroxide + L-Methionine -> H2O + L methionine R oxide  (cytosol)
   Genes: k141_1700_60

12. L methionine R oxide reductase  trdrd
   L methionine R oxide + Reduced thioredoxin -> H2O + L-Methionine + Oxidized thioredoxin  (cytosol)
   Genes: k141_1700_60

13. Phosphoribosyl AMP cyclohydrolase, EC 3.5.4.19
   H2O + 1-(5-Phosphoribosyl)-AMP -> 1-(5-Phosphoribosyl)-5-[(5-phosphoribosylamino)methylideneamino]imidazole-4-carboxamide  (cytosol)
   Genes: k141_1156_62

14. 5 deoxyribos 5 ylhomocysteinase, EC 4.4.1.21
   H2O + S-Ribosyl-L-homocysteine -> L-Homocysteine + D-Ribose  (cytosol)

15. Sulfinoalanine decarboxylase, EC 4.1.1.15, 4.1.1.29
   L-Cysteate + H+ -> CO2 + Taurine  (cytosol)

16. O succinylhomoserine lyase  methanethiol, EC 4.2.99.9
   Methanethiol + O-Succinyl-L-homoserine -> H+ + L-Methionine + Succinate  (cytosol)
   Genes: k141_916_28

17. Tryptophanase  L cysteine, EC 4.4.1.1, 4.4.1.28, 4.4.1.8
   L-Cysteine + H2O -> Hydrogen sulfide + Ammonium + Pyruvate  (cytosol)
   Genes: k141_514_37

18. 2 keto 4 methylthiobutyrate transamination
   2-keto-4-methylthiobutyrate + L-Aspartate -> L-Methionine + Oxaloacetate  (cytosol)
   Genes: k141_1203_65

Genes: k141_514_11, k141_615_65, k141_907_324, k141_1156_63, k141_1156_65, k141_907_325, k141_823_17, k141_1700_60, k141_1156_62, k141_916_28, k141_514_37, k141_1203_65